EMBL GEMs Acaryochloris marina MBIC11017: Transport, Inner Membrane
Organism: Acaryochloris marina MBIC11017
91 reactions and 37 genes.
The model file names no subsystems; reactions are grouped by the subsystem or pathway that their identifiers have in BiGG, VMH, KEGG or MetaCyc, so a group may be only a fragment of its pathway.

- 1,2-Diacyl-sn-glycerol (didodecanoyl, n-C12:0) [periplasm] → 1,2-Diacyl-sn-glycerol (didodecanoyl, n-C12:0) [cytosol]. 1,2 diacylglycerol transport via flipping (periplasm to cytoplasm, n-C12:0), no gene assigned.
- 1,2-Diacyl-sn-glycerol (dihexadecanoyl, n-C16:0) [periplasm] → 1,2-Diacyl-sn-glycerol (dihexadecanoyl, n-C16:0) [cytosol]. 1,2 diacylglycerol transport via flipping (periplasm to cytoplasm, n-C16:0), no gene assigned.
- 1,2-Diacyl-sn-glycerol (dihexadec-9-enoyl, n-C16:1) [periplasm] → 1,2-Diacyl-sn-glycerol (dihexadec-9-enoyl, n-C16:1) [cytosol]. 1,2 diacylglycerol transport via flipping (periplasm to cytoplasm, n-C16:1), no gene assigned.
- 1,2-Diacyl-sn-glycerol (dioctadecanoyl, n-C18:0) [periplasm] → 1,2-Diacyl-sn-glycerol (dioctadecanoyl, n-C18:0) [cytosol]. 1,2 diacylglycerol transport via flipping (periplasm to cytoplasm, n-C18:0), no gene assigned.
- 1,2-Diacyl-sn-glycerol (dioctadec-11-enoyl, n-C18:1) [periplasm] → 1,2-Diacyl-sn-glycerol (dioctadec-11-enoyl, n-C18:1) [cytosol]. 1,2 diacylglycerol transport via flipping (periplasm to cytoplasm, n-C18:1), no gene assigned.
- 2-tetradec-7-enoyl-sn-glycerol 3-phosphate [periplasm] → 2-tetradec-7-enoyl-sn-glycerol 3-phosphate [cytosol]. 2-Acyl-sn-glycero-3-phosphatidate (n-C14:1) transporter via facilitated diffusion (periplasm), no gene assigned.
- 2-Acyl-sn-glycero-3-phosphoethanolamine (n-C12:0) [periplasm] → 2-Acyl-sn-glycero-3-phosphoethanolamine (n-C12:0) [cytosol]. 2-Acyl-sn-glycero-3-phosphoethanolamine (n-C12:0) transporter via facilitated diffusion (periplasm), no gene assigned.
- 2-Acyl-sn-glycero-3-phosphoethanolamine (n-C14:0) [periplasm] → 2-Acyl-sn-glycero-3-phosphoethanolamine (n-C14:0) [cytosol]. 2-Acyl-sn-glycero-3-phosphoethanolamine (n-C14:0) transporter via facilitated diffusion (periplasm), no gene assigned.
- 2-Acyl-sn-glycero-3-phosphoethanolamine (n-C14:1) [periplasm] → 2-Acyl-sn-glycero-3-phosphoethanolamine (n-C14:1) [cytosol]. 2-Acyl-sn-glycero-3-phosphoethanolamine (n-C14:1) transporter via facilitated diffusion (periplasm), no gene assigned.
- 2-Acyl-sn-glycero-3-phosphoethanolamine (n-C16:0) [periplasm] → 2-Acyl-sn-glycero-3-phosphoethanolamine (n-C16:0) [cytosol]. 2-Acyl-sn-glycero-3-phosphoethanolamine (n-C16:0) transporter via facilitated diffusion (periplasm), no gene assigned.
- 2-Acyl-sn-glycero-3-phosphoethanolamine (n-C16:1) [periplasm] → 2-Acyl-sn-glycero-3-phosphoethanolamine (n-C16:1) [cytosol]. 2-Acyl-sn-glycero-3-phosphoethanolamine (n-C16:1) transporter via facilitated diffusion (periplasm), no gene assigned.
- 2-Acyl-sn-glycero-3-phosphoethanolamine (n-C18:0) [periplasm] → 2-Acyl-sn-glycero-3-phosphoethanolamine (n-C18:0) [cytosol]. 2-Acyl-sn-glycero-3-phosphoethanolamine (n-C18:0) transporter via facilitated diffusion (periplasm), no gene assigned.
- 2-Acyl-sn-glycero-3-phosphoethanolamine (n-C18:1) [periplasm] → 2-Acyl-sn-glycero-3-phosphoethanolamine (n-C18:1) [cytosol]. 2-Acyl-sn-glycero-3-phosphoethanolamine (n-C18:1) transporter via facilitated diffusion (periplasm), no gene assigned.
- 2-Acyl-sn-glycero-3-phosphoglycerol (n-C14:0) [periplasm] → 2-Acyl-sn-glycero-3-phosphoglycerol (n-C14:0) [cytosol]. 2-Acyl-sn-glycero-3-phosphoglycerol (n-C14:0) transporter via facilitated diffusion (periplasm), no gene assigned.
- 2-Acyl-sn-glycero-3-phosphoglycerol (n-C14:1) [periplasm] → 2-Acyl-sn-glycero-3-phosphoglycerol (n-C14:1) [cytosol]. 2-Acyl-sn-glycero-3-phosphoglycerol (n-C14:1) transporter via facilitated diffusion (periplasm), no gene assigned.
- 2-Acyl-sn-glycero-3-phosphoglycerol (n-C18:1) [periplasm] → 2-Acyl-sn-glycero-3-phosphoglycerol (n-C18:1) [cytosol]. 2-Acyl-sn-glycero-3-phosphoglycerol (n-C18:1) transporter via facilitated diffusion (periplasm), no gene assigned.
- H+ [periplasm] + 3-Methylbutanoic acid [periplasm] → H+ [cytosol] + 3-Methylbutanoic acid [cytosol]. H+/Isovalerate symport (periplasm), encoded by WP_012165466.1.
- H+ [periplasm] + 3-Oxoadipate [periplasm] ⇌ H+ [cytosol] + 3-Oxoadipate [cytosol]. 3OXOADPt LPAREN pp RPAREN, no gene assigned.
- H+ [periplasm] + 4-Hydroxyphenylacetate [periplasm] → H+ [cytosol] + 4-Hydroxyphenylacetate [cytosol]. 4 hydroxyphenylacetate transport in via proton symport periplasm, no gene assigned.
- Acetate [periplasm] + H+ [periplasm] ⇌ Acetate [cytosol] + H+ [cytosol]. Acetate reversible transport via proton symport (periplasm), encoded by WP_012165466.1.
- Acetate [periplasm] + Sodium [periplasm] ⇌ Acetate [cytosol] + Sodium [cytosol]. Na+/Acetate symport (periplasm), encoded by WP_012165466.1.
- ATP [cytosol] + H2O [cytosol] + D-Alanyl-D-alanine [periplasm] → ADP [cytosol] + D-Alanyl-D-alanine [cytosol] + H+ [cytosol] + Phosphate [cytosol]. D-alanyl-D-alanine (DalaDala) transport via ABC system (periplasm), no gene assigned.
- ATP [cytosol] + H2O [cytosol] + L-Aspartate [periplasm] → ADP [cytosol] + L-Aspartate [cytosol] + H+ [cytosol] + Phosphate [cytosol]. L-aspartate transport via ABC system (periplasm) (EC 3.6.3.21), encoded by WP_012161612.1 and WP_012161613.1 and WP_012161614.1 and WP_012165794.1.
- ATP [cytosol] + H2O [cytosol] + Bicarbonate [periplasm] → ADP [cytosol] + H+ [cytosol] + Bicarbonate [cytosol] + Phosphate [cytosol]. Bicarbonate transport via ABC system (periplasm), encoded by WP_012165390.1 and WP_012165391.1 and WP_041660283.1.
- Butyrate (n-C4:0) [periplasm] + H+ [periplasm] ⇌ Butyrate (n-C4:0) [cytosol] + H+ [cytosol]. Butyrate transport via proton symport, reversible (periplasm), encoded by WP_012165466.1.
- Butyrate (n-C4:0) [periplasm] + Sodium [periplasm] → Butyrate (n-C4:0) [cytosol] + Sodium [cytosol]. Butyrate transport via sodium symport (periplasm), encoded by WP_012165466.1.
- ATP [cytosol] + H2O [cytosol] + Calcium [periplasm] → ADP [cytosol] + Calcium [cytosol] + H+ [cytosol] + Phosphate [cytosol]. Calcium transport via ABC system (periplasm) (EC 3.6.3.8), encoded by WP_012166442.1.
- Catechol [periplasm] ⇌ Catechol [cytosol]. Catechol transport via diffusion   periplasm, no gene assigned.
- Phosphoenolpyruvate [cytosol] + Cellobiose [extracellular space] → Pyruvate [cytosol] + 6pgg c [cytosol]. Cellobiose transport via PEPPyr PTS, no gene assigned.
- H+ [periplasm] + Pyruvate [periplasm] ⇌ H+ [cytosol] + Pyruvate [cytosol]. Pyruvate reversible transport via proton symport (periplasm), encoded by WP_012165466.1.
- ATP [cytosol] + H2O [cytosol] + Cys-Gly [periplasm] → ADP [cytosol] + Cys-Gly [cytosol] + H+ [cytosol] + Phosphate [cytosol]. L-Cysteinylglycine (Cys-Gly) transport via ABC system (periplasm), no gene assigned.
- CO2 [periplasm] ⇌ CO2 [cytosol]. CO2 transporter via diffusion (periplasm), spontaneous (no gene).
- ATP [cytosol] + H2O [cytosol] + Cu2+ [periplasm] → ADP [cytosol] + Cu2+ [cytosol] + H+ [cytosol] + Phosphate [cytosol]. Copper transport via ABC system (periplasm) (EC 3.6.3.4), encoded by WP_012162356.1.
- D-Alanine [periplasm] + H+ [periplasm] → D-Alanine [cytosol] + H+ [cytosol]. D-alanine transport in via proton symport (periplasm), no gene assigned.
- Enterochelin [cytosol] + H+ [periplasm] → H+ [cytosol] + Enterochelin [periplasm]. Enterochelin transport (secretion), encoded by WP_012163793.1.
- Formamide [cytosol] ⇌ Formamide [periplasm]. Formamide transport, no gene assigned.
- D-Galactose [periplasm] + H+ [periplasm] → D-Galactose [cytosol] + H+ [cytosol]. D-galactose transport in via proton symport (periplasm), no gene assigned.
- D-Gluconate [periplasm] + H+ [periplasm] ⇌ D-Gluconate [cytosol] + H+ [cytosol]. D-gluconate transport via proton symport, reversible (periplasm), no gene assigned.
- ATP [cytosol] + H2O [cytosol] + L-Glutamate [periplasm] → ADP [cytosol] + L-Glutamate [cytosol] + H+ [cytosol] + Phosphate [cytosol]. L-glutamate transport via ABC system (periplasm) (EC 3.6.3.21), encoded by WP_012161612.1 and WP_012161613.1 and WP_012161614.1 and WP_012165794.1.
- L-Glutamate [periplasm] + Sodium [periplasm] → L-Glutamate [cytosol] + Sodium [cytosol]. Na+/glutamate symport (periplasm), encoded by WP_012165483.1.
- ATP [cytosol] + H2O [cytosol] + Glycerol 3-phosphate [periplasm] → ADP [cytosol] + Glycerol 3-phosphate [cytosol] + H+ [cytosol] + Phosphate [cytosol]. Sn-Glycerol 3-phosphate transport via ABC system (periplasm) (EC 3.6.3.20), no gene assigned.
- Glycerol [cytosol] ⇌ Glycerol [periplasm]. Glycerol transport via channel (periplasm), spontaneous (no gene).
- Sodium [periplasm] + Bicarbonate [periplasm] → Bicarbonate [cytosol] + Sodium [cytosol]. Bicarbonate transport (Na/HCO3 cotransport periplasme), encoded by WP_012163609.1 or WP_012164486.1.
- H2O [periplasm] ⇌ H2O [cytosol]. H2O transport via diffusion (periplasm), encoded by WP_012163895.1 (can also be spontaneous).
- Hydrogen sulfide [cytosol] → Hydrogen sulfide [periplasm]. H2s transport (periplasm), spontaneous (no gene).
- ATP [cytosol] + H2O [cytosol] + L-Isoleucine [periplasm] → ADP [cytosol] + H+ [cytosol] + L-Isoleucine [cytosol] + Phosphate [cytosol]. L-isoleucine transport via ABC system (periplasm), encoded by WP_012161612.1 and WP_012161613.1 and WP_012161614.1 and WP_012165794.1.
- ATP [cytosol] + H2O [cytosol] + KDO(2)-lipid IV(A) [cytosol] → ADP [cytosol] + H+ [cytosol] + Phosphate [cytosol] + KDO(2)-lipid IV(A) [periplasm]. KDO(2)-lipid IV A transport via ABC system (periplasm), encoded by WP_012162279.1.
- ATP [cytosol] + H2O [cytosol] + L-Leucine [periplasm] → ADP [cytosol] + H+ [cytosol] + L-Leucine [cytosol] + Phosphate [cytosol]. L-leucine transport via ABC system (periplasm), encoded by (WP_012161612.1 and WP_012161613.1 and WP_012161614.1 and WP_012165794.1) or (WP_010478703.1 and WP_012161929.1 and WP_012164580.1 and WP_012164581.1 and WP_012166466.1).
- H+ [periplasm] + Melibiose [periplasm] → H+ [cytosol] + Melibiose [cytosol]. Melibiose transport in via symport (periplasm), encoded by WP_012163738.1.
- ATP [cytosol] + H2O [cytosol] + L-Methionine [periplasm] → ADP [cytosol] + H+ [cytosol] + L-Methionine [cytosol] + Phosphate [cytosol]. L-methionine transport via ABC system (periplasm), encoded by WP_012161612.1 and WP_012161613.1 and WP_012161614.1 and WP_012165794.1.
- H+ [periplasm] + Mn2+ [periplasm] → H+ [cytosol] + Mn2+ [cytosol]. Manganese (Mn+2) transport in via proton symport (periplasm), encoded by WP_012165195.1 and WP_012165196.1 and WP_012165197.1.
- ATP [cytosol] + H2O [cytosol] + Nitrate [periplasm] → ADP [cytosol] + H+ [cytosol] + Nitrate [cytosol] + Phosphate [cytosol]. Nitrate transport via ABC system (periplasm) (EC 3.6.3.26), encoded by WP_012165390.1 and WP_041660283.1.
- H+ [periplasm] + Nitrate [periplasm] → H+ [cytosol] + Nitrate [cytosol]. Nitrate transport in via proton symport (periplasm), encoded by WP_012160910.1.
- ATP [cytosol] + H2O [cytosol] + 1,2-didodecanoyl-sn-glycerol 3-phosphate [cytosol] → ADP [cytosol] + H+ [cytosol] + Phosphate [cytosol] + 1,2-didodecanoyl-sn-glycerol 3-phosphate [periplasm]. Phosphatidate transport via ABC system (n-C12:0, periplasm), encoded by WP_012162279.1.
- ATP [cytosol] + H2O [cytosol] + 1,2-ditetradecanoyl-sn-glycerol 3-phosphate [cytosol] → ADP [cytosol] + H+ [cytosol] + Phosphate [cytosol] + 1,2-ditetradecanoyl-sn-glycerol 3-phosphate [periplasm]. Phosphatidate transport via ABC system (n-C14:0, periplasm), encoded by WP_012162279.1.
- ATP [cytosol] + H2O [cytosol] + 1,2-ditetradec-7-enoyl-sn-glycerol 3-phosphate [cytosol] → ADP [cytosol] + H+ [cytosol] + Phosphate [cytosol] + 1,2-ditetradec-7-enoyl-sn-glycerol 3-phosphate [periplasm]. Phosphatidate transport via ABC system (n-C14:1, periplasm), encoded by WP_012162279.1.
- ATP [cytosol] + H2O [cytosol] + 1,2-dihexadecanoyl-sn-glycerol 3-phosphate [cytosol] → ADP [cytosol] + H+ [cytosol] + Phosphate [cytosol] + 1,2-dihexadecanoyl-sn-glycerol 3-phosphate [periplasm]. Phosphatidate transport via ABC system (n-C16:0, periplasm), encoded by WP_012162279.1.
- ATP [cytosol] + H2O [cytosol] + 1,2-dihexadec-9-enoyl-sn-glycerol 3-phosphate [cytosol] → ADP [cytosol] + H+ [cytosol] + Phosphate [cytosol] + 1,2-dihexadec-9-enoyl-sn-glycerol 3-phosphate [periplasm]. Phosphatidate transport via ABC system (n-C16:1, periplasm), encoded by WP_012162279.1.
- ATP [cytosol] + H2O [cytosol] + 1,2-dioctadecanoyl-sn-glycerol 3-phosphate [cytosol] → ADP [cytosol] + H+ [cytosol] + Phosphate [cytosol] + 1,2-dioctadecanoyl-sn-glycerol 3-phosphate [periplasm]. Phosphatidate transport via ABC system (n-C18:0, periplasm), encoded by WP_012162279.1.
- ATP [cytosol] + H2O [cytosol] + 1,2-dioctadec-11-enoyl-sn-glycerol 3-phosphate [cytosol] → ADP [cytosol] + H+ [cytosol] + Phosphate [cytosol] + 1,2-dioctadec-11-enoyl-sn-glycerol 3-phosphate [periplasm]. Phosphatidate transport via ABC system (n-C18:1, periplasm), encoded by WP_012162279.1.
- Sodium [periplasm] + Phenylacetic acid [periplasm] ⇌ Sodium [cytosol] + Phenylacetic acid [cytosol]. Phenylacetic acid transport via sodium symport MSF, no gene assigned.
- ATP [cytosol] + H2O [cytosol] + Phosphatidylethanolamine (didodecanoyl, n-C12:0) [cytosol] → ADP [cytosol] + H+ [cytosol] + Phosphate [cytosol] + Phosphatidylethanolamine (didodecanoyl, n-C12:0) [periplasm]. Phosphatidylethanolamine transport via ABC system (n-C12:0, periplasm), encoded by WP_012162279.1.
- ATP [cytosol] + H2O [cytosol] + Phosphatidylethanolamine (ditetradecanoyl, n-C14:0) [cytosol] → ADP [cytosol] + H+ [cytosol] + Phosphate [cytosol] + Phosphatidylethanolamine (ditetradecanoyl, n-C14:0) [periplasm]. Phosphatidylethanolamine transport via ABC system (n-C14:0, periplasm), encoded by WP_012162279.1.
- ATP [cytosol] + H2O [cytosol] + Phosphatidylethanolamine (ditetradec-7-enoyl, n-C14:1) [cytosol] → ADP [cytosol] + H+ [cytosol] + Phosphate [cytosol] + Phosphatidylethanolamine (ditetradec-7-enoyl, n-C14:1) [periplasm]. Phosphatidylethanolamine transport via ABC system (n-C14:1, periplasm), encoded by WP_012162279.1.
- ATP [cytosol] + H2O [cytosol] + Phosphatidylethanolamine (dihexadecanoyl, n-C16:0) [cytosol] → ADP [cytosol] + H+ [cytosol] + Phosphate [cytosol] + Phosphatidylethanolamine (dihexadecanoyl, n-C16:0) [periplasm]. Phosphatidylethanolamine transport via ABC system (n-C16:0, periplasm), encoded by WP_012162279.1.
- ATP [cytosol] + H2O [cytosol] + Phosphatidylethanolamine (dihexadec-9enoyl, n-C16:1) [cytosol] → ADP [cytosol] + H+ [cytosol] + Phosphate [cytosol] + Phosphatidylethanolamine (dihexadec-9enoyl, n-C16:1) [periplasm]. Phosphatidylethanolamine transport via ABC system (n-C16:1, periplasm), encoded by WP_012162279.1.
- ATP [cytosol] + H2O [cytosol] + Phosphatidylethanolamine (dioctadecanoyl, n-C18:0) [cytosol] → ADP [cytosol] + H+ [cytosol] + Phosphate [cytosol] + Phosphatidylethanolamine (dioctadecanoyl, n-C18:0) [periplasm]. Phosphatidylethanolamine transport via ABC system (n-C18:0, periplasm), encoded by WP_012162279.1.
- ATP [cytosol] + H2O [cytosol] + Phosphatidylethanolamine (dioctadec-11-enoyl, n-C18:1) [cytosol] → ADP [cytosol] + H+ [cytosol] + Phosphate [cytosol] + Phosphatidylethanolamine (dioctadec-11-enoyl, n-C18:1) [periplasm]. Phosphatidylethanolamine transport via ABC system (n-C18:1, periplasm), encoded by WP_012162279.1.
- ATP [cytosol] + H2O [cytosol] + Phosphatidylglycerol (didodecanoyl, n-C12:0) [cytosol] → ADP [cytosol] + H+ [cytosol] + Phosphate [cytosol] + Phosphatidylglycerol (didodecanoyl, n-C12:0) [periplasm]. Phosphatidylglycerol transport via ABC system (n-C12:0, periplasm), encoded by WP_012162279.1.
- ATP [cytosol] + H2O [cytosol] + Phosphatidylglycerol (ditetradecanoyl, n-C14:0) [cytosol] → ADP [cytosol] + H+ [cytosol] + Phosphate [cytosol] + Phosphatidylglycerol (ditetradecanoyl, n-C14:0) [periplasm]. Phosphatidylglycerol transport via ABC system (n-C14:0, periplasm), encoded by WP_012162279.1.
- ATP [cytosol] + H2O [cytosol] + Phosphatidylglycerol (dihexadecanoyl, n-C16:0) [cytosol] → ADP [cytosol] + H+ [cytosol] + Phosphate [cytosol] + Phosphatidylglycerol (dihexadecanoyl, n-C16:0) [periplasm]. Phosphatidylglycerol transport via ABC system (n-C16:0, periplasm), encoded by WP_012162279.1.
- ATP [cytosol] + H2O [cytosol] + Phosphatidylglycerol (dihexadec-9-enoyl, n-C16:1) [cytosol] → ADP [cytosol] + H+ [cytosol] + Phosphate [cytosol] + Phosphatidylglycerol (dihexadec-9-enoyl, n-C16:1) [periplasm]. Phosphatidylglycerol transport via ABC system (n-C16:1, periplasm), encoded by WP_012162279.1.
- ATP [cytosol] + H2O [cytosol] + Phosphatidylglycerol (dioctadecanoyl, n-C18:0) [cytosol] → ADP [cytosol] + H+ [cytosol] + Phosphate [cytosol] + Phosphatidylglycerol (dioctadecanoyl, n-C18:0) [periplasm]. Phosphatidylglycerol transport via ABC system (n-C18:0, periplasm), encoded by WP_012162279.1.
- ATP [cytosol] + H2O [cytosol] + Phosphatidylglycerol (dioctadec-11-enoyl, n-C18:1) [cytosol] → ADP [cytosol] + H+ [cytosol] + Phosphate [cytosol] + Phosphatidylglycerol (dioctadec-11-enoyl, n-C18:1) [periplasm]. Phosphatidylglycerol transport via ABC system (n-C18:1, periplasm), encoded by WP_012162279.1.
- ATP [cytosol] + H2O [cytosol] + Phosphatidylglycerophosphate (ditetradec-7-enoyl, n-C14:1) [cytosol] → ADP [cytosol] + H+ [cytosol] + Phosphate [cytosol] + Phosphatidylglycerophosphate (ditetradec-7-enoyl, n-C14:1) [periplasm]. Phosphatidylglycerophosphate transport via ABC system (n-C14:1, periplasm), encoded by WP_012162279.1.
- ATP [cytosol] + H2O [cytosol] + Phosphatidylglycerophosphate (dihexadecanoyl, n-C16:0) [cytosol] → ADP [cytosol] + H+ [cytosol] + Phosphate [cytosol] + Phosphatidylglycerophosphate (dihexadecanoyl, n-C16:0) [periplasm]. Phosphatidylglycerophosphate transport via ABC system (n-C16:0, periplasm), encoded by WP_012162279.1.
- ATP [cytosol] + H2O [cytosol] + Phosphatidylglycerophosphate (dihexadec-9-enoyl, n-C16:1) [cytosol] → ADP [cytosol] + H+ [cytosol] + Phosphate [cytosol] + Phosphatidylglycerophosphate (dihexadec-9-enoyl, n-C16:1) [periplasm]. Phosphatidylglycerophosphate transport via ABC system (n-C16:1, periplasm), encoded by WP_012162279.1.
- ATP [cytosol] + H2O [cytosol] + Phosphatidylglycerophosphate (dioctadecanoyl, n-C18:0) [cytosol] → ADP [cytosol] + H+ [cytosol] + Phosphate [cytosol] + Phosphatidylglycerophosphate (dioctadecanoyl, n-C18:0) [periplasm]. Phosphatidylglycerophosphate transport via ABC system (n-C18:0, periplasm), encoded by WP_012162279.1.
- ATP [cytosol] + H2O [cytosol] + Phosphatidylglycerophosphate (dioctadec-11-enoyl, n-C18:1) [cytosol] → ADP [cytosol] + H+ [cytosol] + Phosphate [cytosol] + Phosphatidylglycerophosphate (dioctadec-11-enoyl, n-C18:1) [periplasm]. Phosphatidylglycerophosphate transport via ABC system (n-C18:1, periplasm), encoded by WP_012162279.1.
- H+ [periplasm] + Propionate (n-C3:0) [periplasm] → H+ [cytosol] + Propionate (n-C3:0) [cytosol]. H+/Propionate symporter (periplasm), encoded by WP_012165466.1.
- Sodium [periplasm] + Propionate (n-C3:0) [periplasm] → Sodium [cytosol] + Propionate (n-C3:0) [cytosol]. Na+/Propionate symporter (periplasm), encoded by WP_012165466.1.
- ATP [cytosol] + H2O [cytosol] + Putrescine [periplasm] → ADP [cytosol] + H+ [cytosol] + Phosphate [cytosol] + Putrescine [cytosol]. Putrescine transport via ABC system (periplasm) (EC 3.6.3.31), encoded by WP_012162372.1.
- Pyridoxamine [periplasm] → Pyridoxamine [cytosol]. Pyridoxamine import, no gene assigned.
- Sodium [periplasm] + Pyruvate [periplasm] → Sodium [cytosol] + Pyruvate [cytosol]. Pyruvate transport via sodium symport, encoded by WP_012165466.1.
- Phosphoenolpyruvate [cytosol] + Salicin [periplasm] → Pyruvate [cytosol] + Salicin 6-phosphate [cytosol]. Salicin transport via PEPPyr  periplasm, no gene assigned.
- H+ [periplasm] + L-Tyrosine [periplasm] ⇌ H+ [cytosol] + L-Tyrosine [cytosol]. L-tyrosine reversible transport via proton symport (periplasm), encoded by WP_012161375.1.
- ATP [cytosol] + H2O [cytosol] + L-Valine [periplasm] → ADP [cytosol] + H+ [cytosol] + Phosphate [cytosol] + L-Valine [cytosol]. L-valine transport via ABC system (periplasm), encoded by WP_012161612.1 and WP_012161613.1 and WP_012161614.1 and WP_012165794.1.
- ATP [cytosol] + Reduced glutathione [cytosol] + H2O [cytosol] → ADP [cytosol] + H+ [cytosol] + Phosphate [cytosol] + Reduced glutathione [periplasm]. Glutathione export via ABC system (cytoplasm to periplasm), encoded by WP_012166775.1.
- ATP [cytosol] + H2O [cytosol] + Reduced glutathione [periplasm] → ADP [cytosol] + Reduced glutathione [cytosol] + H+ [cytosol] + Phosphate [cytosol]. Reduced glutathione via ABC system (periplasm), encoded by (WP_012161551.1 and WP_012161928.1 and WP_012162584.1 and WP_012164297.1) or (WP_012161551.1 and WP_012161928.1 and WP_012162584.1 and WP_012164927.1) or (WP_012161551.1 and WP_012162584.1 and WP_012162783.1 and WP_012164927.1).
- H+ [cytosol] + Indole [cytosol] → H+ [periplasm] + Indole [periplasm]. Indole transport via proton symport, irreversible (periplasm), encoded by WP_063710515.1 or (WP_012162300.1 and WP_063710515.1).
- H+ [periplasm] + Indole [periplasm] ⇌ H+ [cytosol] + Indole [cytosol]. Indole transport via proton symport, reversible (periplasm), no gene assigned.

Genes: WP_012165466.1, WP_012161612.1, WP_012161613.1, WP_012161614.1, WP_012165794.1, WP_012165390.1, WP_012165391.1, WP_041660283.1, WP_012166442.1, WP_012162356.1, WP_012163793.1, WP_012165483.1, WP_012166775.1, WP_012161551.1, WP_012161928.1, WP_012162584.1, WP_012164297.1, WP_012164927.1, WP_012162783.1, WP_012163609.1, WP_012164486.1, WP_012163895.1, WP_063710515.1, WP_012162300.1, WP_012162279.1, WP_010478703.1, WP_012161929.1, WP_012164580.1, WP_012164581.1, WP_012166466.1, WP_012163738.1, WP_012165195.1, WP_012165196.1, WP_012165197.1, WP_012160910.1, WP_012162372.1, WP_012161375.1